378_genome (pavan-kumar-s/community_modelling): rosmarinic acid biosynthesis II
Organism: an organism or community that the file does not name
5 reactions and 2 genes.

- NAD + PLCT ⇌ H+ + NADH + Phenylpyruvate in the cytosol. Phenyllactate:NAD+ oxidoreductase (EC 1.1.1.110, 1.1.1.222), encoded by NODE_1_822718_823698.
- NADP + PLCT ⇌ H+ + NADPH + Phenylpyruvate in the cytosol. Phenyllactate:NADP+ oxidoreductase (EC 1.1.1.110, 1.1.1.222), encoded by NODE_1_822718_823698.
- 2-Oxoglutarate + L-Dopa ⇌ L-Glutamate + 3-(3,4-Dihydroxyphenyl)pyruvate in the cytosol. 3,4-Dihydroxy-L-phenylalanine:2-oxoglutarate aminotransferase (EC 2.6.1.49), encoded by NODE_1_2214927_2216387.
- NAD + HPL ⇌ H+ + NADH + p-hydroxyphenylpyruvate in the cytosol. 4-hydroxyphenyllactate:NAD+ oxidoreductase (EC 1.1.1.110, 1.1.1.222), encoded by NODE_1_822718_823698.
- NADP + HPL ⇌ H+ + NADPH + p-hydroxyphenylpyruvate in the cytosol. 4-Hydroxyphenyllactate:NADP+ oxidoreductase (EC 1.1.1.110, 1.1.1.222), encoded by NODE_1_822718_823698.